Carotenoid biosynthesis in Novosphingobium aromaticivorans DSM 12444
Subsystem of KBase model GCF_000013325.1, a genome-scale metabolic model of Novosphingobium aromaticivorans DSM 12444. It holds 3 reactions and 1 gene.
The model file names no subsystems; reactions are grouped by the subsystem or pathway that their identifiers have in BiGG, VMH, KEGG or MetaCyc, so a group may be only a fragment of its pathway.

reaction | equation | compartment | EC | gene rule | PMID
rxn01489_c0: Geranylgeranyl-diphosphate:geranylgeranyl-diphosphate geranylgeranyltransferase | 2 Geranylgeranyl diphosphate → PPi + H+ + Prephytoene diphosphate | cytosol | 2.5.1.32, 2.5.1.99 | SARO_RS09080 | -
rxn02945_c0: prephytoene diphosphate:geranylgeranyl-diphosphate geranylgeranyltransferase | Prephytoene diphosphate → PPi + H+ + 15-cis-Phytoene | cytosol | 2.5.1.32 | SARO_RS09080 | -
rxn05031_c0: prephytoene diphosphate:geranylgeranyl-diphosphate geranylgeranyltransferase | Prephytoene diphosphate → PPi + H+ + Phytoene | cytosol | 2.5.1.32 | SARO_RS09080 | -